flavin biosynthesis I (bacteria and plants) in an organism or community that the file does not name
Subsystem of C_difficile_630 (cumbof/muODE), a genome-scale metabolic model of an organism or community that the file does not name. It holds 10 reactions and 5 genes.

1. GTP 7,8-8,9-dihydrolase (diphosphate-forming) (rxn00300_c0), EC 3.5.4.25
   3 H2O + GTP => PPi + 3 H+ + Formate + 2,5-Diamino-6-(5'-phosphoribosylamino)-4-pyrimidineone  (cytosol)
   Genes: NC_009089_1_1754
   KEGG R00425; MetaNetX MNXR100455

2. 2,5-Diamino-6-hydroxy-4-(5-phosphoribosylamino)-pyrimidine 2-aminohydrolase (rxn02475_c0), EC 3.5.4.26
   H2O + H+ + 2,5-Diamino-6-(5'-phosphoribosylamino)-4-pyrimidineone => NH3 + 5-Amino-6--5-phosphoribosylaminouracil  (cytosol)
   Genes: NC_009089_1_1756
   KEGG R03459; MetaNetX MNXR97435

3. 5-amino-6-(5-phosphoribitylamino)uracil:NADP+ 1'-oxidoreductase (rxn02474_c0), EC 1.1.1.193
   NADP + 5-Amino-6--5-phosphoribitylaminouracil <=> H+ + NADPH + 5-Amino-6--5-phosphoribosylaminouracil  (cytosol)
   Genes: NC_009089_1_1756
   KEGG R03458; MetaNetX MNXR95898

4. D-ribulose 5-phosphate formate-lyase (L-3,4-dihydroxybutan-2-one 4-phosphate-forming) (rxn05040_c0), EC 4.1.99.12
   D-Ribulose5-phosphate => H+ + Formate + 3-4-dihydroxy-2-butanone4-phosphate  (cytosol)
   Genes: NC_009089_1_1754
   KEGG R07281; MetaNetX MNXR97178

5. 5-amino-6-(D-ribitylamino)uracil butanedionetransferase (rxn03080_c0), EC 2.5.1.78
   4--1-D-Ribitylamino-5-aminouracil + 3-4-dihydroxy-2-butanone4-phosphate <=> 2 H2O + Phosphate + H+ + 6-7-Dimethyl-8--1-D-ribityllumazine  (cytosol)
   Genes: NC_009089_1_1753
   KEGG R04457; MetaNetX MNXR97501

6. 6,7-Dimethyl-8-(1-D-ribityl)lumazine:6,7-dimethyl-8-(1-D-ribityl)lumazine 2,3-butanediyltransferase (rxn00048_c0), EC 2.5.1.9
   H+ + 2 6-7-Dimethyl-8--1-D-ribityllumazine => Riboflavin + 4--1-D-Ribitylamino-5-aminouracil  (cytosol)
   Genes: NC_009089_1_1755
   KEGG R00066; MetaNetX MNXR103430

7. ATP:riboflavin 5'-phosphotransferase (rxn00392_c0), EC 2.7.1.26
   Riboflavin + ATP => H+ + ADP + FMN  (cytosol)
   Genes: NC_009089_1_1353
   KEGG R00549; MetaNetX MNXR103429

8. ATP:FMN adenylyltransferase (rxn00122_c0), EC 2.7.7.2
   ATP + FMN <=> PPi + FAD  (cytosol)
   Genes: NC_009089_1_1353
   KEGG R00161; MetaNetX MNXR95501

9. 2,5-diamino-6-ribitylamino-4(3H)-pyrimidinone 5'-phosphate deaminase (rxn10506_c0), EC 3.5.4.26
   H2O + H+ + 2,5-diamino-6-ribitylamino-4(3H)-pyrimidinone 5'-phosphate => NH3 + 5-Amino-6--5-phosphoribitylaminouracil  (cytosol)
   Genes: NC_009089_1_1756
   KEGG R09377; MetaNetX MNXR112805

10. pyrimidine phosphatase (rxn05039_c0), EC 3.1.3.104
   H2O + 5-Amino-6--5-phosphoribitylaminouracil => Phosphate + 4--1-D-Ribitylamino-5-aminouracil  (cytosol)
   KEGG R07280; MetaNetX MNXR96145

Genes: NC_009089_1_1755, NC_009089_1_1353, NC_009089_1_1754, NC_009089_1_1756, NC_009089_1_1753